One subsystem of 1950516.0 (lanl/friendlyNets), a genome-scale metabolic model of Bacteroidales bacterium UBA3764: 11 reactions and 15 genes.
The model file names no subsystems; reactions are grouped by the subsystem or pathway that their identifiers have in BiGG, VMH, KEGG or MetaCyc, so a group may be only a fragment of its pathway.

reaction | equation | compartment | EC | gene rule | PMID
ATP:D-ribose 5-phosphotransferase | ATP + D-Ribose → ADP + H+ + ribose-5-phosphate | cytosol | 2.7.1.15 | MDA3822277.1 or MDA3821414.1 or MDA3822548.1 | -
Sedoheptulose-7-phosphate:D-glyceraldehyde-3-phosphate glycolaldehyde transferase | Glyceraldehyde3-phosphate + Sedoheptulose7-phosphate ⇌ ribose-5-phosphate + D-Xylulose5-phosphate | cytosol | 2.2.1.1 | MDA3824085.1 or MDA3821252.1 or MDA3823165.1 | -
ATP:D-ribose-5-phosphate diphosphotransferase | ATP + ribose-5-phosphate → AMP + H+ + PRPP | cytosol | 2.7.6.1 | - | -
D-Ribulose-5-phosphate 3-epimerase | D-Ribulose5-phosphate ⇌ D-Xylulose5-phosphate | cytosol | 5.1.3.1 | MDA3821562.1 | -
D-Xylulose 5-phosphate D-glyceraldehyde-3-phosphate-lyase (adding phosphate; acetyl-phosphate-forming) | Phosphate + D-Xylulose5-phosphate → H2O + Glyceraldehyde3-phosphate + Acetylphosphate | cytosol | 4.1.2.22, 4.1.2.9 | MDA3823457.1 | -
2-dehydro-3-deoxy-D-gluconate-6-phosphate D-glyceraldehyde-3-phosphate-lyase | 2-Keto-3-deoxy-6-phosphogluconate ⇌ Pyruvate + Glyceraldehyde3-phosphate | cytosol | 4.1.2.-, 4.1.2.14 | MDA3822013.1 | -
sedoheptulose-7-phosphate:D-glyceraldehyde-3-phosphate glyceronetransferase | Glyceraldehyde3-phosphate + Sedoheptulose7-phosphate ⇌ D-fructose-6-phosphate + D-Erythrose4-phosphate | cytosol | 2.2.1.2 | MDA3824284.1 or MDA3822174.1 | -
ATP:2-dehydro-3-deoxy-D-gluconate 6-phosphotransferase | ATP + 2-keto-3-deoxygluconate → ADP + H+ + 2-Keto-3-deoxy-6-phosphogluconate | cytosol | 2.7.1.178, 2.7.1.45 | MDA3823051.1 | -
6-Phospho-D-glucono-1,5-lactone lactonohydrolase | 6-phospho-D-glucono-1-5-lactone + H2O → 6-Phospho-D-gluconate + H+ | cytosol | 3.1.1.31 | MDA3822135.1 or MDA3822102.1 | -
Deoxyribokinase | deoxyribose-5-phosphate + ADP + H+ ⇌ ATP + Thyminose | cytosol | 2.7.1.15 | MDA3822277.1 or MDA3821414.1 or MDA3822548.1 | -
D-Glucono-1,5-lactone lactonohydrolase | Gluconolactone + H2O → H+ + GLCN | cytosol | 3.1.1.17 | MDA3822321.1 | -

Genes: MDA3822013.1, MDA3822277.1, MDA3821414.1, MDA3822548.1, MDA3823051.1, MDA3821562.1, MDA3822135.1, MDA3822102.1, MDA3824284.1, MDA3822174.1, MDA3823457.1, MDA3824085.1, MDA3821252.1, MDA3823165.1, MDA3822321.1

Subsystem: Pentose phosphate pathway